iY75_1357 (pascalaldo/bigg_models_data): Arginine and Proline Metabolism
Organism: an organism or community that the file does not name
41 reactions and 41 genes.

reaction | equation | compartment | EC | gene rule | PMID
ACODA: acetylornithine deacetylase | H2O + N2-Acetyl-L-ornithine → Ornithine + Acetate | cytosol | 3.5.1.14, 3.5.1.16 | Y75_p3231 | -
OCBT: ornithine carbamoyltransferase | Ornithine + Carbamoyl phosphate ⇌ L-Citrulline + H+ + Phosphate | cytosol | 2.1.3.3 | Y75_p4137 or Y75_p0265 | -
ARGSS: argininosuccinate synthase | L-Aspartate + ATP + L-Citrulline → AMP + N(omega)-(L-Arginino)succinate + Diphosphate + H+ | cytosol | 6.3.4.5 | Y75_p3093 | -
ARGSL: argininosuccinate lyase | N(omega)-(L-Arginino)succinate ⇌ L-Arginine + Fumarate | cytosol | 4.3.2.1 | Y75_p3228 | -
ARGDC: arginine decarboxylase | L-Arginine + H+ → CO2 + Agmatine | cytosol | 4.1.1.19 | Y75_p4004 | -
AGMT: agmatinase | Agmatine + H2O → Urea + Putrescine | cytosol | 3.5.3.11 | Y75_p2867 | -
PTRCTA: Putrescine Transaminase | 2-Oxoglutarate + Putrescine → 4-Aminobutanal + L-Glutamate | cytosol | 2.6.1.29, 2.6.1.82 | Y75_p2998 | -
ABUTD: Aminobutyraldehyde dehydrogenase | Nicotinamide adenine dinucleotide + 4-Aminobutanal + H2O → Nicotinamide adenine dinucleotide - reduced + 4-Aminobutanoate + 2 H+ | cytosol | 1.2.1.-, 1.2.1.19, 1.2.1.3 | Y75_p1420 | -
ABTA: 4-aminobutyrate transaminase | 2-Oxoglutarate + 4-Aminobutanoate → L-Glutamate + Succinic semialdehyde | cytosol | 2.6.1.19 | Y75_p2605 or Y75_p1277 | -
ACGS: N-acetylglutamate synthase | Acetyl-CoA + L-Glutamate → Coenzyme A + N-Acetyl-L-glutamate + H+ | cytosol | 2.3.1.1 | Y75_p2752 | -
ACGK: acetylglutamate kinase | ATP + N-Acetyl-L-glutamate → N-Acetyl-L-glutamyl 5-phosphate + ADP | cytosol | 2.7.2.8 | Y75_p3229 | -
AGPR: N-acetyl-g-glutamyl-phosphate reductase | Nicotinamide adenine dinucleotide phosphate + Phosphate + N-Acetyl-L-glutamate 5-semialdehyde ⇌ Nicotinamide adenine dinucleotide phosphate - reduced + N-Acetyl-L-glutamyl 5-phosphate + H+ | cytosol | 1.2.1.38 | Y75_p3230 | -
ACOTA: acetylornithine transaminase | 2-Oxoglutarate + N2-Acetyl-L-ornithine ⇌ N-Acetyl-L-glutamate 5-semialdehyde + L-Glutamate | cytosol | 2.6.1.11 | Y75_p1723 or Y75_p3816 | -
NACODA: N-acetylornithine deacetylase | H2O + N-Acetyl-L-glutamate 5-semialdehyde → L-Glutamate 5-semialdehyde + Acetate | cytosol | - | Y75_p3231 | -
G5SADs: L-glutamate 5-semialdehyde dehydratase (spontaneous) | L-Glutamate 5-semialdehyde → H2O + H+ + 1-Pyrroline-5-carboxylate | cytosol | - | none (spontaneous) | -
P5CD: 1-pyrroline-5-carboxylate dehydrogenase | Nicotinamide adenine dinucleotide + 2 H2O + 1-Pyrroline-5-carboxylate → H+ + Nicotinamide adenine dinucleotide - reduced + L-Glutamate | cytosol | 1.2.1.88, 1.5.1.12 | Y75_p0987 | -
GLU5K: glutamate 5-kinase | ATP + L-Glutamate → ADP + L-Glutamate 5-phosphate | cytosol | 2.7.2.11 | Y75_p0233 | -
G5SD: glutamate-5-semialdehyde dehydrogenase | L-Glutamate 5-phosphate + Nicotinamide adenine dinucleotide phosphate - reduced + H+ → Nicotinamide adenine dinucleotide phosphate + L-Glutamate 5-semialdehyde + Phosphate | cytosol | 1.2.1.41 | Y75_p0234 | -
UNK3: 2 keto 4 methylthiobutyrate transamination | 2-keto-4-methylthiobutyrate + L-Glutamate → L-Methionine + 2-Oxoglutarate | cytosol | 2.6.1.5, 2.6.1.57 | Y75_p3941 | -
SOTA: Succinylornithine transaminase | 2-Oxoglutarate + N2-Succinyl-L-ornithine → N2-Succinyl-L-glutamate 5-semialdehyde + L-Glutamate | cytosol | 2.6.1.81 | Y75_p1723 | -
SGSAD: Succinylglutamic semialdehyde dehydrogenase | Nicotinamide adenine dinucleotide + H2O + N2-Succinyl-L-glutamate 5-semialdehyde → N2-Succinyl-L-glutamate + 2 H+ + Nicotinamide adenine dinucleotide - reduced | cytosol | 1.2.1.71 | Y75_p1721 | -
SGDS: Succinylglutamate desuccinylase | N2-Succinyl-L-glutamate + H2O → L-Glutamate + Succinate | cytosol | 3.5.1.96 | Y75_p1719 | -
P5CR: pyrroline-5-carboxylate reductase | Nicotinamide adenine dinucleotide phosphate - reduced + 2 H+ + 1-Pyrroline-5-carboxylate → Nicotinamide adenine dinucleotide phosphate + L-Proline | cytosol | 1.5.1.2 | Y75_p0375 | -
PROD2: Proline dehydrogenase | Flavin adenine dinucleotide oxidized + L-Proline → Flavin adenine dinucleotide reduced + H+ + 1-Pyrroline-5-carboxylate | cytosol | 1.5.-.-, 1.5.99.8 | Y75_p0987 | -
GHBDHx: gamma-hydroxybutyrate dehydrogenase (NADH) | H+ + Nicotinamide adenine dinucleotide - reduced + Succinic semialdehyde ⇌ gamma-hydroxybutyrate + Nicotinamide adenine dinucleotide | cytosol | 1.1.1.61 | Y75_p3304 | -
SSALx: succinate-semialdehyde dehydrogenase (NAD) | Nicotinamide adenine dinucleotide + H2O + Succinic semialdehyde → Succinate + Nicotinamide adenine dinucleotide - reduced + 2 H+ | cytosol | 1.2.1.16, 1.2.1.24 | Y75_p1500 | -
SSALy: succinate-semialdehyde dehydrogenase (NADP) | Nicotinamide adenine dinucleotide phosphate + H2O + Succinic semialdehyde → 2 H+ + Nicotinamide adenine dinucleotide phosphate - reduced + Succinate | cytosol | 1.2.1.16, 1.2.1.79 | Y75_p2604 or Y75_p1500 | -
SPMS: spermidine synthase | Putrescine + S-Adenosylmethioninamine → 5-Methylthioadenosine + Spermidine + H+ | cytosol | 2.5.1.16 | Y75_p0118 | -
MTAN: methylthioadenosine nucleosidase | 5-Methylthioadenosine + H2O → Adenine + 5-Methylthio-D-ribose | cytosol | 3.2.2.16, 3.2.2.9 | Y75_p0156 | -
GSPMDS: Glutathionylspermidine synthetase | ATP + Spermidine + Reduced glutathione → Glutathionylspermidine + Phosphate + ADP + H+ | cytosol | 6.3.1.8, 6.3.1.9 | Y75_p2917 | -
GSPMDA: Glutathionylspermidine amidase | Glutathionylspermidine + H2O → Reduced glutathione + Spermidine | cytosol | 3.5.1.-, 3.5.1.78 | Y75_p2917 | -
SPMDAT1: Spermidine acetyltransferase | Acetyl-CoA + Spermidine → N1-Acetylspermidine + Coenzyme A + H+ | cytosol | 2.3.1.57 | Y75_p1560 | -
SPMDAT2: Spermidine acetyltransferase (N8) | Acetyl-CoA + Spermidine → Coenzyme A + N8-Acetylspermidine + H+ | cytosol | 2.3.1.57, 2.6.1.29 | Y75_p1560 | -
AST: Arginine succinyltransferase | L-Arginine + Succinyl-CoA → Coenzyme A + N2-Succinyl-L-arginine + H+ | cytosol | 2.3.1.109 | Y75_p1722 | -
SADH: Succinylarginine dihydrolase | 2 H2O + N2-Succinyl-L-arginine + 2 H+ → 2 Ammonium + CO2 + N2-Succinyl-L-ornithine | cytosol | 3.5.3.23 | Y75_p1720 | -
ORNDC: Ornithine Decarboxylase | Ornithine + H+ → CO2 + Putrescine | cytosol | 4.1.1.17 | Y75_p2895 | -
ADMDC: adenosylmethionine decarboxylase | H+ + S-Adenosyl-L-methionine → CO2 + S-Adenosylmethioninamine | cytosol | 4.1.1.50 | Y75_p0117 | -
APCS: aminopropylcadaverine synthase | 1,5-Diaminopentane + S-Adenosylmethioninamine → 5-Methylthioadenosine + N-3-aminopropyl-1,5-diaminopentane + H+ | cytosol | 2.5.1, 2.5.1.16 | Y75_p0118 | -
AMPTASEPG: aminopeptidase (pro-gly) | L-Prolinylglycine + H2O → L-Proline + Glycine | cytosol | - | Y75_p4143 or Y75_p0228 or Y75_p2476 or Y75_p0904 | -
ARGDCpp: arginine decarboxylase | L-Arginine + H+ → CO2 + Agmatine | periplasm | 4.1.1.19 | Y75_p2868 | -
CBPS: carbamoyl-phosphate synthase (glutamine-hydrolysing) | 2 ATP + L-Glutamine + Bicarbonate + H2O → Carbamoyl phosphate + 2 ADP + Phosphate + L-Glutamate + 2 H+ | cytosol | 6.3.5.5 | Y75_p0032 and Y75_p0033 | -